Cardiolipin Biosynthesis CL(14:0/16:0/i-17:0/i-17:0) (SMP0200043)

Organism: Homo sapiens
Category: Metabolite Pathway / Metabolic

Summary:
Cardiolipin (CL) is an important component of the inner mitochondrial membrane where it constitutes about 20% of the total lipid composition. It is essential for the optimal function of numerous enzymes that are involved in mitochondrial energy metabolism (Wikipedia). Cardiolipin biosynthesis occurs mainly in the mitochondria, but there also exists an alternative synthesis route for CDP-diacylglycerol that takes place in the endoplasmic reticulum. This second route may supplement this pathway. All membrane-localized enzymes are coloured dark green in the image. First, dihydroxyacetone phosphate (or glycerone phosphate) from glycolysis is used by the cytosolic enzyme glycerol-3-phosphate dehydrogenase [NAD(+)] to synthesize sn-glycerol 3-phosphate. Second, the mitochondrial outer membrane enzyme glycerol-3-phosphate acyltransferase esterifies an acyl-group to the sn-1 position of sn-glycerol 3-phosphate to form 1-acyl-sn-glycerol 3-phosphate (lysophosphatidic acid or LPA). Third, the enzyme 1-acyl-sn-glycerol-3-phosphate acyltransferase converts LPA into phosphatidic acid (PA or 1,2-diacyl-sn-glycerol 3-phosphate) by esterifying an acyl-group to the sn-2 position of the glycerol backbone. PA is then transferred to the inner mitochondrial membrane to continue cardiolipin synthesis. Fourth, magnesium-dependent phosphatidate cytidylyltransferase catalyzes the conversion of PA into CDP-diacylglycerol. Fifth, CDP-diacylglycerol--glycerol-3-phosphate 3-phosphatidyltransferase synthesizes phosphatidylglycerophosphate (PGP). Sixth, phosphatidylglycerophosphatase and protein-tyrosine phosphatase dephosphorylates PGP to form phosphatidylglycerol (PG). Last, cardiolipin synthase catalyzes the synthesis of cardiolipin by transferring a phosphatidyl group from a second CDP-diacylglycerol to PG. It requires a divalent metal cation cofactor.

Proteins:
Glycerol-3-phosphate dehydrogenase [NAD(+)], cytoplasmic (GPD1, P21695); 1-Acyl-sn-glycerol-3-phosphate acyltransferase epsilon (AGPAT5, Q9NUQ2); Phosphatidate cytidylyltransferase 2 (CDS2, O95674); CDP-diacylglycerol--glycerol-3-phosphate 3-phosphatidyltransferase, mitochondrial (PGS1, Q32NB8); Phosphatidylglycerophosphatase and protein-tyrosine phosphatase 1 (PTPMT1, Q8WUK0); Cardiolipin synthase (CRLS1, Q9UJA2); Glycerol-3-phosphate acyltransferase

Genes in the diagram:
GPAM

Metabolites:
CDP-DG(14:0/16:0); CDP-DG(i-17:0/i-17:0); Coenzyme A; Cytidine monophosphate; Cytidine triphosphate; Dihydroxyacetone phosphate; Glycerol 3-phosphate; Hydrogen Ion; LysoPA(14:0/0:0); NAD; NADH; PA(14:0/16:0); PG(16:0/16:0); PGP(14:0/16:0); Phosphate; Pyrophosphate; Tetradecanoyl-CoA ; Water

Reactions among these elements:
1. Dihydroxyacetone phosphate + NADH => Glycerol 3-phosphate + NAD; catalysed by Glycerol-3-phosphate dehydrogenase [NAD(+)], cytoplasmic (GPD1)
2. CDP-DG(14:0/16:0) + Glycerol 3-phosphate => PGP(14:0/16:0) + Cytidine monophosphate; catalysed by CDP-diacylglycerol--glycerol-3-phosphate 3-phosphatidyltransferase, mitochondrial
3. Tetradecanoyl-CoA  + Glycerol 3-phosphate => Coenzyme A + LysoPA(14:0/0:0); catalysed by Glycerol-3-phosphate acyltransferase (GPAM), glycerol-3-phosphate acyltransferase

References:
PMID 16678169, PMID 21173190, PMID 22409430, PMID 18238778, PMID 16460752, PMID 24549054, PMID 7772607, PMID 14702039, PMID 17974005